Beta-alanine metabolism in Escherichia coli DEC13C
Subsystem of AGORA2 Escherichia coli DEC13C, a genome-scale metabolic model of Escherichia coli DEC13C, version 2.01. It holds 8 reactions and 18 genes.

- 4-Aminobutanal + Water + Nicotinamide adenine dinucleotide => 4-Aminobutanoate + 2 proton + Nicotinamide adenine dinucleotide - reduced in the cytosol. Aminobutyraldehyde Dehydrogenase (EC 1.2.1.-, 1.2.1.19, 1.2.1.3), encoded by (WP_001075690.1 or WP_000115930.1 or WP_000153502.1 or WP_000183978.1) or BC76_RS15990 or (WP_001289162.1 or BC76_RS05295 or WP_000799956.1) or BC76_RS16135.
- 4-Aminobutanal + Water + Nicotinamide adenine dinucleotide phosphate <=> 4-Aminobutanoate + 2 proton + Nicotinamide adenine dinucleotide phosphate - reduced in the cytosol. 4-Aminobutyraldehyde:nad[c]+ oxidoreductase (EC 1.2.1.3), encoded by WP_000183978.1 or WP_000153502.1 or WP_000115930.1 or WP_001075690.1.
- L-aspartate + proton => beta-alanine + Carbon dioxide in the cytosol. Aspartate 1-Decarboxylase (EC 4.1.1.11, 4.1.1.15), encoded by 868198.3.281.peg.
- Anserine + Water <=> 3-Methylhistidine + beta-alanine in the cytosol. beta-Alanyl-N(pai)-methyl-L-histidine hydrolase, encoded by WP_000444561.1.
- beta-Alanopine + Water + Nicotinamide adenine dinucleotide <=> beta-alanine + proton + Nicotinamide adenine dinucleotide - reduced + Pyruvate in the cytosol. N-(D-1-carboxyethyl)-beta-alanine:NAD+ oxidoreductase(beta-alanine-forming), encoded by WP_000624375.1 or BC76_RS23620.
- Water + N-Acetyl-beta-alanine <=> Acetate + beta-alanine in the cytosol. N-Acetyl-beta-alanine amidohydrolase, encoded by WP_000271170.1 or WP_001324786.1 or BC76_RS20715.
- beta-Alanyl-CoA <=> proton + Ammonium + acryloyl-CoA(4-) in the cytosol. beta-Alanyl-CoA cmmonia-lyase, encoded by BC76_RS02425 or WP_001230082.1.
- beta-Aminopropion aldehyde + Water + Nicotinamide adenine dinucleotide => beta-alanine + 2 proton + Nicotinamide adenine dinucleotide - reduced in the cytosol. Beta-Aminopropion Aldehyde:NAD+ Oxidoreductase, encoded by (WP_001075690.1 or WP_000153502.1 or WP_000183978.1 or WP_000115930.1) or BC76_RS16135.